Fatty Acid Degradation in Elusimicrobium minutum Pei191
Subsystem of EMBL GEMs Elusimicrobium minutum Pei191, a genome-scale metabolic model of Elusimicrobium minutum Pei191. It holds 3 reactions and 2 genes.
The model file names no subsystems; reactions are grouped by the subsystem or pathway that their identifiers have in BiGG, VMH, KEGG or MetaCyc, so a group may be only a fragment of its pathway.

reaction | equation | compartment | EC | gene rule | PMID
ACOAD1: Acyl-CoA dehydrogenase (butanoyl-CoA) | Crotonoyl-CoA + H+ + NADH → Butanoyl-CoA + NAD+ | cytosol | 1.3.99.2 | WP_012415649.1 | -
ACOAD2: Acyl-CoA dehydrogenase (hexanoyl-CoA) | H+ + Trans-Hex-2-enoyl-CoA + NADH → Hexanoyl-CoA (n-C6:0CoA) + NAD+ | cytosol | 1.3.1.44 | WP_012415649.1 | -
FACOAL140: Fatty acid  CoA ligase  tetradecanoate | ATP + CoA + Tetradecanoate (n-C14:0) → AMP + Diphosphate + Tetradecanoyl-CoA (n-C14:0CoA) | cytosol | - | WP_012415402.1 | -